Lactobacillus delbrueckii ZN7a-9 (Tjmoutinho/Lactobacillus): Streptomycin biosynthesis
Organism: Lactobacillus delbrueckii
6 reactions and 7 genes.
The model file names no subsystems; reactions are grouped by the subsystem or pathway that their identifiers have in BiGG, VMH, KEGG or MetaCyc, so a group may be only a fragment of its pathway.

reaction | equation | compartment | EC | gene rule | PMID
rxn01675_c: dTTP:alpha-D-glucose-1-phosphate thymidylyltransferase | Glucose-1-phosphate + TTP ⇌ PPi + dTDPglucose | cytosol | 2.7.7.24 | 1217420_._3_._peg_._1613 | -
rxn01997_c: dTDPglucose 4,6-hydro-lyase | dTDPglucose → H2O + dTDP-4-oxo-6-deoxy-D-glucose | cytosol | 4.2.1.46 | 1217420_._3_._peg_._1612 | -
rxn02000_c: dTDP-4-dehydro-6-deoxy-D-glucose 3,5-epimerase | dTDP-4-oxo-6-deoxy-D-glucose ⇌ dTDP-4-oxo-L-rhamnose | cytosol | 5.1.3.13 | 1217420_._3_._peg_._1614 | -
rxn02003_c: dTDP-6-deoxy-L-mannose:NADP+ 4-oxidoreductase | NADP + dTDP-rhamnose ⇌ NADPH + H+ + dTDP-4-oxo-L-rhamnose | cytosol | 1.1.1.133 | 1217420_._3_._peg_._1615 or 1217420_._3_._peg_._1615 | -
rxn01593_c: ATP:streptomycin 6-phosphotransferase | ATP + Streptomycin ⇌ ADP + Streptomycin 6-phosphate | cytosol | 2.7.1.72 | 1217420_._3_._peg_._652 or 1217420_._3_._peg_._653 | -
rxn00216_c: ATP:D-glucose 6-phosphotransferase | ATP + D-Glucose ⇌ ADP + H+ + D-glucose-6-phosphate | cytosol | 2.7.1.1, 2.7.1.2 | 1217420_._3_._peg_._366 | -